Streptomycin biosynthesis in Mycobacterium ulcerans
Subsystem of 1809.26 (emmamglass/ProbioticsAndWomensHealth), a genome-scale metabolic model of Mycobacterium ulcerans. It holds 8 reactions and 14 genes.
The model file names no subsystems; reactions are grouped by the subsystem or pathway that their identifiers have in BiGG, VMH, KEGG or MetaCyc, so a group may be only a fragment of its pathway.
The model names genes by KEGG entries, such as mul:MUL_0739. These are probably homologs, not this organism's own genes.

- ATP + D-Glucose ⇌ ADP + H+ + D-glucose-6-phosphate in the cytosol. Hexokinase (EC 2.7.1.1, 2.7.1.2), encoded by mul:MUL_0739 or kal:KALB_1990 or brz:CFK38_15410.
- 6-O-phosphonato-alpha-D-glucopyranose → Inositol 3-phosphate in the cytosol. 1D-myo-inositol-3-phosphate lyase (isomerizing) (EC 5.5.1.4), encoded by mul:MUL_0064 or mul:MUL_1692.
- Inositol 3-phosphate + H2O → Phosphate + L-Inositol in the cytosol. Myo-Inositol-1(Or 4)-Monophosphatase (EC 3.1.3.25), encoded by mli:MULP_02184 or mul:MUL_1577.
- TTP + Glucose-1-phosphate ⇌ PPi + dTDPglucose in the cytosol. Dttp:Alpha-D-Glucose-1-Phosphate Thymidylyltransferase (EC 2.7.7.24), encoded by mul:MUL_0568 or xyl:ET495_09035.
- dTDPglucose → H2O + dTDP-4-oxo-6-deoxy-D-glucose in the cytosol. Dtdp-Glucose 4,6-Dehydratase (EC 4.2.1.46), encoded by mul:MUL_0840 or hma:rrnAC2178.
- dTDP-4-oxo-6-deoxy-D-glucose ⇌ dTDP-4-oxo-L-rhamnose in the cytosol. dTDP-4-dehydro-6-deoxy-D-glucose 3,5-epimerase (EC 5.1.3.13), encoded by mul:MUL_0839.
- NADPH + H+ + dTDP-4-oxo-L-rhamnose ⇌ dTDP-rhamnose + NADP in the cytosol. Dtdp-4-Dehydrorhamnose Reductase (EC 1.1.1.133), encoded by mul:MUL_2612.
- Streptomycin + ATP ⇌ Streptomycin 6-phosphate + ADP + H+ in the cytosol. ATP:streptomycin 6-phosphotransferase (EC 2.7.1.72), encoded by fre:Franean1_3590.